One subsystem of Lactobacillus plantarum strain UBA4900 (Tjmoutinho/Lactobacillus), a genome-scale metabolic model of Lactiplantibacillus plantarum: 3 reactions and 1 gene.
The model file names no subsystems; reactions are grouped by the subsystem or pathway that their identifiers have in BiGG, VMH, KEGG or MetaCyc, so a group may be only a fragment of its pathway.

reaction | equation | compartment | EC | gene rule | PMID
L-Isoleucine:2-oxoglutarate aminotransferase | 2-Oxoglutarate + L-Isoleucine ⇌ L-Glutamate + 3MOP | cytosol | 2.6.1.42 | 1590_._592_._peg_._485 | -
L-Valine:2-oxoglutarate aminotransferase | 2-Oxoglutarate + L-Valine ⇌ L-Glutamate + 3-Methyl-2-oxobutanoate | cytosol | 2.6.1.42, 2.6.1.6 | 1590_._592_._peg_._485 | -
L-Leucine:2-oxoglutarate aminotransferase | 2-Oxoglutarate + L-Leucine ⇌ L-Glutamate + 4MOP | cytosol | 2.6.1.42, 2.6.1.6, 2.6.1.67 | 1590_._592_._peg_._485 | -

Subsystem: Valine, leucine and isoleucine degradation